One subsystem of Path2Models BMID000000142806, a genome-scale metabolic model of Sinorhizobium meliloti 2011: 27 reactions and 22 genes.
The model assigns no subsystems; reactions are grouped by the KEGG pathway of their KEGG reaction, so a group may be only a fragment of its pathway. Arrows are two-way because the pipeline did not curate directions.

1. CDP-diacylglycerol:L-serine 3-phosphatidyltransferase, EC 2.7.8.8
   H(+) + CMP + 3-sn-phosphatidyl-L-serine <-> a CDP-diacylglycerol + L-serine  (intracellular)
   Genes: SM2011_c00552

2. CDP-diacylglycerol:choline O-phosphatidyltransferase, EC 2.7.8.24
   H(+) + a 1,2-diacyl-sn-glycero-3-phosphocholine + CMP <-> a CDP-diacylglycerol + choline  (intracellular)
   Genes: SM2011_c00247

3. CTP:phosphatidate cytidyltransferase, EC 2.7.7.41
   H(+) + diphosphate(3-) + a CDP-diacylglycerol <-> H(+) + a 1,2-diacylglycerol-3-phosphate + CTP(3-)  (intracellular)
   Genes: SM2011_c02096 or SM2011_c02157

4. acyl-CoA:1-acyl-sn-glycerol-3-phosphate 2-O-acyltransferase, EC 2.3.1.51
   a 1,2-diacylglycerol-3-phosphate + CoA <-> 1-acyl-sn-glycerol 3-phosphate + acyl-CoA  (intracellular)
   Genes: SM2011_c00714 or SM2011_c01116

5. acyl-CoA:sn-glycerol-3-phosphate 1-O-acyltransferase, EC 2.3.1.15
   CoA + 1-acyl-sn-glycerol 3-phosphate <-> acyl-CoA + sn-glycerol 3-phosphate(2-)  (intracellular)
   Genes: SM2011_c01362 or SM2011_c01784

6. sn-Glycero-3-phosphoethanolamine glycerophosphohydrolase, EC 3.1.4.2, 3.1.4.46
   H2O + sn-glycero-3-phosphoethanolamine zwitterion <-> H(+) + ethanolamine + sn-glycerol 3-phosphate(2-)  (intracellular)
   Genes: SM2011_c02646 or SM2011_c03129

7. L-1-phosphatidylethanolamine:L-serine phosphatidyltransferase, EC 2.7.8.29
   ethanolamine + 3-sn-phosphatidyl-L-serine <-> sn-glycero-3-phosphoethanolamine zwitterion + L-serine  (intracellular)
   Genes: SM2011_c00551

8. 1-Acyl-sn-glycero-3-phosphoethanolamine aldehydohydrolase, EC 3.1.1.5
   H2O + 1-acyl-sn-glycero-3-phosphoethanolamine <-> H(+) + sn-glycero-3-phosphoethanolamine zwitterion + fatty acid anion  (intracellular)
   Genes: SM2011_c04041

9. L-2-Lysophosphatidylethanolamine aldehydohydrolase, EC 3.1.1.5
   H2O + 2-acyl-sn-glycero-3-phosphoethanolamine <-> sn-glycero-3-phosphoethanolamine zwitterion + fatty acid anion  (intracellular)
   Genes: SM2011_c04041

10. R02744, EC 3.1.1.5
   H2O + 2-acylglycerophosphocholine <-> H(+) + L-alpha-glycerophosphocholine + fatty acid anion  (intracellular)
   Genes: SM2011_c04041

11. 1-Acyl-sn-glycero-3-phosphocholine acylhydrolase, EC 3.1.1.4, 3.1.1.5
   H2O + 1-acylglycerophosphocholine <-> L-alpha-glycerophosphocholine + fatty acid anion  (intracellular)
   Genes: SM2011_c04041

12. sn-Glycero-3-phosphocholine glycerophosphohydrolase, EC 3.1.4.2, 3.1.4.46
   H2O + L-alpha-glycerophosphocholine <-> H(+) + sn-glycerol 3-phosphate(2-) + choline  (intracellular)
   Genes: SM2011_c02646 or SM2011_c03129

13. sn-Glycerol-3-phosphate:NAD+ 2-oxidoreductase, EC 1.1.1.261, 1.1.1.8, 1.1.1.94
   H(+) + NADH(2-) + glycerone phosphate <-> sn-glycerol 3-phosphate(2-) + NAD(+)  (intracellular)
   Genes: SM2011_c03229

14. sn-Glycerol-3-phosphate:NADP+ 2-oxidoreductase, EC 1.1.1.261, 1.1.1.94
   H(+) + NADPH + glycerone phosphate <-> NADP(+) + sn-glycerol 3-phosphate(2-)  (intracellular)
   Genes: SM2011_c03229

15. sn-Glycerol-3-phosphate:(acceptor) 2-oxidoreductase, EC 1.1.5.3, 1.1.99.5
   H(+) + sn-glycerol 3-phosphate(2-) + FAD <-> H(+) + FADH2 + glycerone phosphate  (intracellular)
   Genes: SM2011_b20499 or SM2011_c01620 or SM2011_c02520

16. CDP-diacylglycerol:sn-glycerol-3-phosphate 3-phosphatidyltransferase, EC 2.7.8.5
   H(+) + CMP + 3-(3-sn-phosphatidyl)-sn-glycerol 1-phosphate <-> a CDP-diacylglycerol + sn-glycerol 3-phosphate(2-)  (intracellular)
   Genes: SM2011_c00601

17. CDP-diacylglycerol:phosphatidylglycerol 3-phosphatidyltransferase, EC 2.7.8.-, 2.7.8.5
   H(+) + CMP + a cardiolipin <-> a CDP-diacylglycerol + sn-glycerol 3-phosphate(2-)  (intracellular)
   Genes: SM2011_c02076

18. R07390, EC 2.7.8.-
   alditol + a cardiolipin <-> 2 sn-glycerol 3-phosphate(2-)  (intracellular)
   Genes: SM2011_c02076

19. Phsophatidyl-L-serine carboxy-lyase, EC 4.1.1.65
   H(+) + 3-sn-phosphatidyl-L-serine <-> CO(2) + sn-glycero-3-phosphoethanolamine zwitterion  (intracellular)
   Genes: SM2011_c00551

20. S-Adenosyl-L-methionine:phosphatidylethanolamine N-methyltransferase, EC 2.1.1.17
   H(+) + S-adenosyl-L-homocysteine + phosphatidyl-N-methylethanolamine <-> S-adenosyl-L-methionine + sn-glycero-3-phosphoethanolamine zwitterion  (intracellular)
   Genes: SM2011_c00414

21. S-Adenosyl-L-methionine:phosphatidyl-N-dimethylethanolamine N-methyltransferase, EC 2.1.1.16, 2.1.1.71
   H(+) + a 1,2-diacyl-sn-glycero-3-phosphocholine + S-adenosyl-L-homocysteine <-> S-adenosyl-L-methionine + phosphatidyl-N,N-dimethylethanolamine  (intracellular)
   Genes: SM2011_c00414

22. S-Adenosyl-L-methionine:phosphatidyl-N-methylethanolamine N-methyltransferase, EC 2.1.1.16, 2.1.1.71
   H(+) + S-adenosyl-L-homocysteine + phosphatidyl-N,N-dimethylethanolamine <-> S-adenosyl-L-methionine + phosphatidyl-N-methylethanolamine  (intracellular)
   Genes: SM2011_c00414

23. S-adenosyl-L-methionine:1,2-diacyl-sn-glycerol 3-amino-3-carboxypropyltransferase
   H(+) + a diacylglycerolhomoserine + 5'-S-methyl-5'-thioadenosine <-> S-adenosyl-L-methionine + 1,2-diacyl-sn-glycerol  (intracellular)
   Genes: SM2011_c01848

24. ATP:1,2-diacylglycerol 3-phosphotransferase, EC 2.7.1.107
   H(+) + a 1,2-diacylglycerol-3-phosphate + ADP <-> ATP + 1,2-diacyl-sn-glycerol  (intracellular)
   Genes: SM2011_c04213

25. 1,2-diacyl-sn-glycerol 3-phosphate phosphohydrolase, EC 3.1.3.4, 3.1.3.81
   1,2-diacyl-sn-glycerol + phosphate <-> a 1,2-diacylglycerol-3-phosphate + H2O  (intracellular)
   Genes: SM2011_c04213

26. CTP:1,2-diacyl-sn-glycerol 3-phosphotransferase, EC 2.7.1.174
   H(+) + a 1,2-diacylglycerol-3-phosphate + CDP <-> 1,2-diacyl-sn-glycerol + CTP(3-)  (intracellular)
   Genes: SM2011_c04213

27. S-adenosylmethionine:diacylglycerylhomoserine N-methyltransferase (diacylglyceryl-N,N,N-trimethylhomoserine-forming)
   3 H(+) + a diacylglyceryl-N,N,N-trimethylhomoserine + 3 S-adenosyl-L-homocysteine <-> a diacylglycerolhomoserine + 3 S-adenosyl-L-methionine  (intracellular)
   Genes: SM2011_c01847

Subsystem: Glycerophospholipid metabolism